Lactobacillus paracasei strain Lpc-37 (Tjmoutinho/Lactobacillus): Phenylalanine, tyrosine and tryptophan biosynthesis
Organism: Lacticaseibacillus paracasei
7 reactions and 9 genes.
The model file names no subsystems; reactions are grouped by the subsystem or pathway that their identifiers have in BiGG, VMH, KEGG or MetaCyc, so a group may be only a fragment of its pathway.

1. Shikimate:NADP+ 3-oxidoreductase (rxn01740_c), EC 1.1.1.25, 1.1.1.282
   NADP + Shikimate ⇌ NADPH + H+ + 3-Dehydroshikimate  (cytosol)
   Genes: 1597_._137_._peg_._2371 or 1597_._137_._peg_._2373

2. L-arogenate:2-oxoglutarate aminotransferase (rxn01270_c), EC 2.6.1.57, 2.6.1.78
   Oxaloacetate + Pretyrosine ⇌ L-Aspartate + Prephenate  (cytosol)
   Genes: 1597_._137_._peg_._1022 or 1597_._137_._peg_._2789

3. N-(5-Phospho-D-ribosyl)anthranilate:pyrophosphate phosphoribosyl-transferase (rxn00791_c), EC 2.4.2.18
   Anthranilate + PRPP → PPi + H+ + N-5-phosphoribosyl-anthranilate  (cytosol)
   Genes: 1597_._137_._peg_._1906

4. N-(5-Phospho-beta-D-ribosyl)anthranilate ketol-isomerase (rxn02508_c), EC 5.3.1.24
   N-5-phosphoribosyl-anthranilate ⇌ 1-(2-carboxyphenylamino)-1-deoxyribulose 5-phosphate  (cytosol)
   Genes: 1597_._137_._peg_._1904

5. 1-(2-Carboxyphenylamino)-1-deoxy-D-ribulose-5-phosphate carboxy-lyase(cyclizing) (rxn02507_c), EC 4.1.1.48
   H+ + 1-(2-carboxyphenylamino)-1-deoxyribulose 5-phosphate → H2O + CO2 + Indoleglycerol phosphate  (cytosol)
   Genes: 1597_._137_._peg_._1905

6. (1S,2R)-1-C-(indol-3-yl)glycerol 3-phosphate D-glyceraldehyde-3-phosphate-lyase (rxn01682_c), EC 4.1.2.8, 4.2.1.20
   Indoleglycerol phosphate ⇌ Glyceraldehyde3-phosphate + indol  (cytosol)
   Genes: 1597_._137_._peg_._1902 and 1597_._137_._peg_._1903

7. L-serine hydro-lyase (adding indole; L-tryptophan-forming) (rxn00474_c), EC 4.2.1.122, 4.2.1.20
   L-Serine + indol → H2O + L-Tryptophan  (cytosol)
   Genes: 1597_._137_._peg_._1902 and 1597_._137_._peg_._1903

Genes: 1597_._137_._peg_._1902, 1597_._137_._peg_._1903, 1597_._137_._peg_._2371, 1597_._137_._peg_._2373, 1597_._137_._peg_._1022, 1597_._137_._peg_._2789, 1597_._137_._peg_._1904, 1597_._137_._peg_._1906, 1597_._137_._peg_._1905